Cardiolipin Biosynthesis CL(18:0/20:4(5Z,8Z,11Z,14Z)/18:1(9Z)/20:2(11Z,14Z)) (SMP0249780)

Organism: Homo sapiens
Category: Metabolite Pathway / Metabolic

Description:
Cardiolipin (CL) is an important component of the inner mitochondrial membrane where it constitutes about 20% of the total lipid composition. It is essential for the optimal function of numerous enzymes that are involved in mitochondrial energy metabolism (Wikipedia). Cardiolipin biosynthesis occurs mainly in the mitochondria, but there also exists an alternative synthesis route for CDP-diacylglycerol that takes place in the endoplasmic reticulum. This second route may supplement this pathway. All membrane-localized enzymes are coloured dark green in the image. First, dihydroxyacetone phosphate (or glycerone phosphate) from glycolysis is used by the cytosolic enzyme glycerol-3-phosphate dehydrogenase [NAD(+)] to synthesize sn-glycerol 3-phosphate. Second, the mitochondrial outer membrane enzyme glycerol-3-phosphate acyltransferase esterifies an acyl-group to the sn-1 position of sn-glycerol 3-phosphate to form 1-acyl-sn-glycerol 3-phosphate (lysophosphatidic acid or LPA). Third, the enzyme 1-acyl-sn-glycerol-3-phosphate acyltransferase converts LPA into phosphatidic acid (PA or 1,2-diacyl-sn-glycerol 3-phosphate) by esterifying an acyl-group to the sn-2 position of the glycerol backbone. PA is then transferred to the inner mitochondrial membrane to continue cardiolipin synthesis. Fourth, magnesium-dependent phosphatidate cytidylyltransferase catalyzes the conversion of PA into CDP-diacylglycerol. Fifth, CDP-diacylglycerol--glycerol-3-phosphate 3-phosphatidyltransferase synthesizes phosphatidylglycerophosphate (PGP). Sixth, phosphatidylglycerophosphatase and protein-tyrosine phosphatase dephosphorylates PGP to form phosphatidylglycerol (PG). Last, cardiolipin synthase catalyzes the synthesis of cardiolipin by transferring a phosphatidyl group from a second CDP-diacylglycerol to PG. It requires a divalent metal cation cofactor.

Reactions among these elements:
1. Dihydroxyacetone phosphate + NADH => Glycerol 3-phosphate + NAD; catalysed by Glycerol-3-phosphate dehydrogenase [NAD(+)], cytoplasmic (GPD1)
2. LysoPA(18:0/0:0) + Arachidonyl-CoA => PA(18:0/20:4(5Z,8Z,11Z,14Z)) + Coenzyme A; catalysed by 1-Acyl-sn-glycerol-3-phosphate acyltransferase epsilon (AGPAT5)
3. Cytidine triphosphate + PA(18:0/20:4(5Z,8Z,11Z,14Z)) => Pyrophosphate + CDP-DG(18:0/20:4(5Z,8Z,11Z,14Z)); catalysed by Phosphatidate cytidylyltransferase 2 (CDS2)
4. CDP-DG(18:0/20:4(5Z,8Z,11Z,14Z)) + Glycerol 3-phosphate => PGP(18:0/20:4(5Z,8Z,11Z,14Z)) + Cytidine monophosphate; catalysed by CDP-diacylglycerol--glycerol-3-phosphate 3-phosphatidyltransferase, mitochondrial (PGS1)

Proteins:
Glycerol-3-phosphate dehydrogenase [NAD(+)], cytoplasmic (GPD1, P21695); 1-Acyl-sn-glycerol-3-phosphate acyltransferase epsilon (AGPAT5, Q9NUQ2); Phosphatidate cytidylyltransferase 2 (CDS2, O95674); CDP-diacylglycerol--glycerol-3-phosphate 3-phosphatidyltransferase, mitochondrial (PGS1, Q32NB8); Phosphatidylglycerophosphatase and protein-tyrosine phosphatase 1 (PTPMT1, Q8WUK0); Cardiolipin synthase (CRLS1, Q9UJA2); Glycerol-3-phosphate acyltransferase

Genes in the diagram:
GPAM

Metabolites:
Arachidonyl-CoA; CDP-DG(18:0/20:4(5Z,8Z,11Z,14Z)); Coenzyme A; Cytidine monophosphate; Cytidine triphosphate; Dihydroxyacetone phosphate; Glycerol 3-phosphate; Heptadecanoyl-CoA; Hydrogen Ion; LysoPA(18:0/0:0); NAD; NADH; PA(18:0/20:4(5Z,8Z,11Z,14Z)); PG(16:0/16:0); PGP(18:0/20:4(5Z,8Z,11Z,14Z)); Phosphate; Pyrophosphate; Water

References:
PMID 16678169, PMID 21173190, PMID 22409430, PMID 16460752, PMID 24549054, PMID 7772607, PMID 14702039, PMID 17974005